Organism: Bos taurus
Category: Metabolite Pathway / Metabolic
Propagated by homology from SMP0022619

Description
A triglyceride (TG, triacylglycerol, TAG, or triacylglyceride) is an ester derived from glycerol and three fatty acids. Triglycerides are the main constituents of body fat in humans and other animals, as well as vegetable fat. They are also present in the blood to enable the bidirectional transference of adipose fat and blood glucose from the liver, and are a major component of human skin oils. (Wikipedia) De novo biosynthesis of triglycerides is also known as the phosphatidic acid pathway, and it is mainly associated with the liver and adipose tissue. All membrane-localized enzymes are coloured dark green in the image. First, dihydroxyacetone phosphate (or glycerone phosphate) from glycolysis is used by the cytosolic enzyme glycerol-3-phosphate dehydrogenase [NAD(+)] to synthesize sn-glycerol 3-phosphate. Second, the mitochondrial outer membrane enzyme glycerol-3-phosphate acyltransferase esterifies an acyl-group to the sn-1 position of sn-glycerol 3-phosphate to form 1-acyl-sn-glycerol 3-phosphate (lysophosphatidic acid or LPA). The next three steps are localized to the endoplasmic reticulum membrane. The enzyme 1-acyl-sn-glycerol-3-phosphate acyltransferase converts LPA into phosphatidic acid (1,2-diacyl-sn-glycerol 3-phosphate) by esterifying an acyl-group to the sn-2 position of the glycerol backbone. Next, magnesium-dependent phosphatidate phosphatase catalyzes the conversion of phosphatidic acid into diacylglycerol. Last, the enzyme diacylglycerol O-acyltransferase synthesizes triacylglycerol from diacylglycerol and a fatty acyl-CoA.

Proteins
Glycerol-3-phosphate dehydrogenase [NAD(+)], cytoplasmic (GPD1, Q5EA88)

Metabolites
Coenzyme A; DG(20:1(11Z)/18:0/0:0); Dihydroxyacetone phosphate; Glycerol 3-phosphate; Gondoyl-CoA; Hydrogen Ion; LysoPA(20:1(11Z)/0:0); NAD; NADH; PA(20:1(11Z)/18:0); Phosphate; Stearoyl-CoA; TG(20:1(11Z)/18:0/18:3(6Z,9Z,12Z)); Water; γ-Linolenoyl-CoA

Reactions among these elements
1. Dihydroxyacetone phosphate + NADH => Glycerol 3-phosphate + NAD; catalysed by Glycerol-3-phosphate dehydrogenase [NAD(+)], cytoplasmic (GPD1)
2. Gondoyl-CoA + Glycerol 3-phosphate => Coenzyme A + LysoPA(20:1(11Z)/0:0); catalysed by Glycerol-3-phosphate acyltransferase (GNPAT)
3. LysoPA(20:1(11Z)/0:0) + Stearoyl-CoA => Coenzyme A + PA(20:1(11Z)/18:0); catalysed by 1-Acyl-sn-glycerol-3-phosphate acyltransferase
4. PA(20:1(11Z)/18:0) + Water => DG(20:1(11Z)/18:0/0:0) + Phosphate; catalysed by Phosphatidate phosphatase
5. DG(20:1(11Z)/18:0/0:0) + γ-Linolenoyl-CoA => TG(20:1(11Z)/18:0/18:3(6Z,9Z,12Z)) + Coenzyme A; catalysed by Diacylglycerol O-acyltransferase

References
PMID 16305752, PMID 16276094, PMID 11860120, PMID 19393038, PMID 11827942, PMID 12077321

Pathway: De Novo Triacylglycerol Biosynthesis TG(20:1(11Z)/18:0/18:3(6Z,9Z,12Z)) (SMP0155307)